One subsystem of Generic genome-scale metabolic model of Homo sapiens (QuantitativeBiology/ai-hackathon-humangem), a genome-scale metabolic model of Homo sapiens: 48 reactions and 10 genes.

1. 12,15,18,21-tetracosatetraenoyl-CoA oxidation
   12,15,18,21-tetracosatetraenoyl-CoA + 11 CoA + 7 FAD + 11 H2O + 11 NAD+ -> 12 acetyl-CoA + 7 FADH2 + 11 H+ + 11 NADH  (peroxisome)

2. (9Z,12Z,15Z,18Z,21Z)-tetracosapentaenoyl-CoA oxidation
   (9Z,12Z,15Z,18Z,21Z)-tetracosapentaenoyl-CoA + 11 CoA + 6 FAD + 11 H2O + 11 NAD+ -> 12 acetyl-CoA + 6 FADH2 + 11 H+ + 11 NADH  (peroxisome)

3. (9Z,12Z,15Z,18Z)-tetracosatetraenoyl-CoA oxidation
   (9Z,12Z,15Z,18Z)-tetracosatetraenoyl-CoA + 11 CoA + 11 FAD + 11 H2O + 11 NAD+ -> 12 acetyl-CoA + 11 FADH2 + 3 H+ + 11 NADH  (peroxisome)

4. acyl-CoA oxidase (hexacosanoyl-CoA), EC 1.3.3.6
   FAD + hexacosanoyl-CoA -> (2E)-hexacosenoyl-CoA + FADH2  (peroxisome)
   Genes: ACOX3 or ACOX1
   Evidence: PMID 7876265, 17458872

5. enoyl-CoA hydratase ((2E)-hexacosenoyl-CoA), EC 4.2.1.17
   (2E)-hexacosenoyl-CoA + H2O -> 3-hydroxyhexacosanoyl-CoA  (peroxisome)
   Genes: HADHA and EHHADH and ECI1
   Evidence: PMID 16385454, 8902629, 9089413

6. 3-hydroxyacyl-CoA dehydrogenase (3-hydroxyhexacosanoyl-CoA), EC 1.1.1.35, 1.1.1.211
   3-hydroxyhexacosanoyl-CoA + NAD+ -> 3-oxohexacosanoyl-CoA + H+ + NADH  (peroxisome)
   Genes: ACAA1 and EHHADH and HSD17B4
   Evidence: PMID 16385454, 8902629, 9089413

7. acetyl-CoA C-acyltransferase (3-oxohexacosanoyl-CoA), EC 2.3.1.16
   3-oxohexacosanoyl-CoA + CoA -> acetyl-CoA + tetracosanoyl-CoA  (peroxisome)
   Genes: ACAA1 and MYO5B
   Evidence: PMID 1679347

8. acyl-CoA oxidase (tetracosanoyl-CoA), EC 1.3.3.6
   FAD + tetracosanoyl-CoA -> (2E)-tetracosenoyl-CoA + FADH2  (peroxisome)
   Genes: ACOX3 or ACOX1

9. enoyl-CoA hydratase ((2E)-tetracosenoyl-CoA), EC 4.2.1.17
   (2E)-tetracosenoyl-CoA + H2O -> 3-hydroxytetracosanoyl-CoA  (peroxisome)
   Genes: HADHA and EHHADH and ECI1 and ECI2

10. 3-hydroxyacyl-CoA dehydrogenase (3-hydroxytetracosanoyl-CoA), EC 1.1.1.35, 1.1.1.211
   3-hydroxytetracosanoyl-CoA + NAD+ -> 3-oxotetracosanoyl-CoA + H+ + NADH  (peroxisome)
   Genes: ACAA1 and EHHADH and HSD17B4

11. acetyl-CoA C-acyltransferase (3-oxotetracosanoyl-CoA), EC 2.3.1.16
   3-oxotetracosanoyl-CoA + CoA -> acetyl-CoA + docosanoyl-CoA  (peroxisome)
   Genes: ACAA1 and MYO5B

12. acyl-CoA oxidase (docosanoyl-CoA), EC 1.3.3.6
   docosanoyl-CoA + FAD -> (2E)-docosenoyl-CoA + FADH2  (peroxisome)
   Genes: ACOX3 or ACOX1

13. enoyl-CoA hydratase ((2E)-docosenoyl-CoA), EC 4.2.1.17
   (2E)-docosenoyl-CoA + H2O -> 3-hydroxydocosanoyl-CoA  (peroxisome)
   Genes: EHHADH or HSD17B4

14. 3-hydroxyacyl-CoA dehydrogenase (3-hydroxydocosanoyl-CoA), EC 1.1.1.35, 1.1.1.211
   3-hydroxydocosanoyl-CoA + NAD+ -> 3-oxodocosanoyl-CoA + H+ + NADH  (peroxisome)
   Genes: ACAA1 and EHHADH and HSD17B4

15. acetyl-CoA C-acyltransferase (3-oxodocosanoyl-CoA), EC 2.3.1.16
   3-oxodocosanoyl-CoA + CoA -> acetyl-CoA + eicosanoyl-CoA  (peroxisome)
   Genes: ACAA1 and MYO5B

16. acyl-CoA oxidase (eicosanoyl-CoA), EC 1.3.3.6
   eicosanoyl-CoA + FAD -> (2E)-eicosenoyl-CoA + FADH2  (peroxisome)
   Genes: ACOX3 or ACOX1

17. enoyl-CoA hydratase ((2E)-eicosenoyl-CoA), EC 4.2.1.17
   (2E)-eicosenoyl-CoA + H2O -> 3-hydroxyeicosanoyl-CoA  (peroxisome)
   Genes: HADHA and EHHADH and ECI1 and ECI2

18. 3-hydroxyacyl-CoA dehydrogenase (3-hydroxyeicosanoyl-CoA), EC 1.1.1.35, 1.1.1.211
   3-hydroxyeicosanoyl-CoA + NAD+ -> 3-oxoeicosanoyl-CoA + H+ + NADH  (peroxisome)
   Genes: ACAA1 and EHHADH and HSD17B4

19. acetyl-CoA C-acyltransferase (3-oxoeicosanoyl-CoA), EC 2.3.1.16
   3-oxoeicosanoyl-CoA + CoA -> acetyl-CoA + stearoyl-CoA  (peroxisome)
   Genes: ACAA1 and MYO5B

20. acyl-CoA oxidase (stearoyl-CoA), EC 1.3.3.6
   FAD + stearoyl-CoA -> (2E)-octadecenoyl-CoA + FADH2  (peroxisome)
   Genes: ACOX3 or ACOX1

21. enoyl-CoA hydratase ((2E)-octadecenoyl-CoA), EC 4.2.1.17
   (2E)-octadecenoyl-CoA + H2O -> 3-hydroxyoctadecanoyl-CoA  (peroxisome)
   Genes: HADHA and EHHADH and ECI1 and ECI2

22. 3-hydroxyacyl-CoA dehydrogenase (3-hydroxyoctadecanoyl-CoA), EC 1.1.1.35, 1.1.1.211
   3-hydroxyoctadecanoyl-CoA + NAD+ -> 3-oxooctadecanoyl-CoA + H+ + NADH  (peroxisome)
   Genes: ACAA1 and EHHADH and HSD17B4

23. acetyl-CoA C-acyltransferase (3-oxooctadecanoyl-CoA), EC 2.3.1.16
   3-oxooctadecanoyl-CoA + CoA -> acetyl-CoA + palmitoyl-CoA  (peroxisome)
   Genes: ACAA1 and MYO5B

24. acyl-CoA oxidase (palmitoyl-CoA), EC 1.3.3.6
   FAD + palmitoyl-CoA -> (2E)-hexadecenoyl-CoA + FADH2  (peroxisome)
   Genes: ACOX3 or ACOX1
   Evidence: PMID 17603022, 6240978, 7876265

25. (S)-3-Hydroxyhexadecanoyl-CoA hydro-lyase, EC 4.2.1.17
   (2E)-hexadecenoyl-CoA + H2O -> (S)-3-hydroxyhexadecanoyl-CoA  (peroxisome)
   Genes: HADHA and EHHADH and ECI1 and ECI2
   Evidence: PMID 8012501, 8188243

26. (S)-3-Hydroxyhexadecanoyl-CoA:NAD+ oxidoreductase, EC 1.1.1.35, 1.1.1.211
   (S)-3-hydroxyhexadecanoyl-CoA + NAD+ -> 3-oxopalmitoyl-CoA + H+ + NADH  (peroxisome)
   Genes: ACAA1 and EHHADH and HSD17B4
   Evidence: PMID 10231530, 10329704, 1550553, 1651711, 7150615, 8188243, 8687463, 9553139

27. myristoyl-CoA:acetylCoA C-myristoyltransferase, EC 2.3.1.16
   3-oxopalmitoyl-CoA + CoA -> acetyl-CoA + myristoyl-CoA  (peroxisome)
   Genes: ACAA1 and MYO5B
   Evidence: PMID 10706581, 1121274, 1679347, 3194209, 6378901, 8241273

28. acyl-CoA oxidase (myristoyl-CoA), EC 1.3.3.6
   FAD + myristoyl-CoA -> (2E)-tetradecenoyl-CoA + FADH2  (peroxisome)
   Genes: ACOX3 or ACOX1
   Evidence: PMID 17603022, 6240978, 7876265

29. (S)-3-Hydroxytetradecanoyl-CoA hydro-lyase, EC 4.2.1.17
   (2E)-tetradecenoyl-CoA + H2O -> (S)-3-hydroxytetradecanoyl-CoA  (peroxisome)
   Genes: HADHA and EHHADH and ECI1 and ECI2
   Evidence: PMID 8012501, 8188243

30. (S)-3-Hydroxytetradecanoyl-CoA:NAD+ oxidoreductase, EC 1.1.1.35, 1.1.1.211
   (S)-3-hydroxytetradecanoyl-CoA + NAD+ -> 3-oxotetradecanoyl-CoA + H+ + NADH  (peroxisome)
   Genes: ACAA1 and EHHADH and HSD17B4
   Evidence: PMID 10231530, 10329704, 1550553, 1651711, 7150615, 8188243, 8687463, 9553139

31. Lauroyl-CoA:acetyl-CoA C-acyltransferase, EC 2.3.1.16
   3-oxotetradecanoyl-CoA + CoA -> acetyl-CoA + lauroyl-CoA  (peroxisome)
   Genes: ACAA1 and MYO5B
   Evidence: PMID 1121274, 1679347, 3194209, 6378901, 8241273

32. acyl-CoA oxidase (lauroyl-CoA), EC 1.3.3.6
   FAD + lauroyl-CoA -> (2E)-dodecenoyl-CoA + FADH2  (peroxisome)
   Genes: ACOX3 or ACOX1
   Evidence: PMID 17603022, 6240978, 7876265

33. (S)-3-Hydroxydodecanoyl-CoA hydro-lyase, EC 4.2.1.17
   (2E)-dodecenoyl-CoA + H2O -> (S)-3-hydroxydodecanoyl-CoA  (peroxisome)
   Genes: HADHA and EHHADH and ECI1 and ECI2
   Evidence: PMID 8012501, 8188243

34. (S)-3-hydroxydodecanoyl-CoA:NAD+ oxidoreductase, EC 1.1.1.35, 1.1.1.211
   (S)-3-hydroxydodecanoyl-CoA + NAD+ -> 3-oxododecanoyl-CoA + H+ + NADH  (peroxisome)
   Genes: ACAA1 and EHHADH and HSD17B4
   Evidence: PMID 10231530, 10329704, 1550553, 1651711, 7150615, 8188243, 8687463, 9553139

35. Decanoyl-CoA:acetyl-CoA C-acyltransferase, EC 2.3.1.16
   3-oxododecanoyl-CoA + CoA -> acetyl-CoA + decanoyl-CoA  (peroxisome)
   Genes: ACAA1 and MYO5B
   Evidence: PMID 1121274, 1679347, 3194209, 6378901, 8241273

36. acyl-CoA oxidase (decanoyl-CoA), EC 1.3.3.6
   decanoyl-CoA + FAD -> (2E)-decenoyl-CoA + FADH2  (peroxisome)
   Genes: ACOX3 or ACOX1
   Evidence: PMID 17603022, 6240978, 7876265

37. (S)-Hydroxydecanoyl-CoA hydro-lyase, EC 4.2.1.17
   (2E)-decenoyl-CoA + H2O -> (S)-hydroxydecanoyl-CoA  (peroxisome)
   Genes: EHHADH or HSD17B4
   Evidence: PMID 8012501, 8188243

38. (S)-hydroxydecanoyl-CoA:NAD+ oxidoreductase, EC 1.1.1.35, 1.1.1.211
   (S)-hydroxydecanoyl-CoA + NAD+ -> 3-oxodecanoyl-CoA + H+ + NADH  (peroxisome)
   Genes: ACAA1 and EHHADH and HSD17B4
   Evidence: PMID 10231530, 10329704, 1550553, 1651711, 7150615, 8188243, 8687463, 9553139

39. Octanoyl-CoA:acetyl-CoA C-acyltransferase, EC 2.3.1.16
   3-oxodecanoyl-CoA + CoA -> acetyl-CoA + octanoyl-CoA  (peroxisome)
   Genes: ACAA1 or SCP2
   Evidence: PMID 1121274, 1679347, 3194209, 6378901, 8241273

40. acyl-CoA oxidase (octanoyl-CoA), EC 1.3.3.6
   FAD + octanoyl-CoA -> (2E)-octenoyl-CoA + FADH2  (peroxisome)
   Genes: ACOX3 or ACOX1
   Evidence: PMID 13295225, 3597357

41. (S)-Hydroxyoctanoyl-CoA hydro-lyase, EC 4.2.1.17
   (2E)-octenoyl-CoA + H2O -> (S)-hydroxyoctanoyl-CoA  (peroxisome)
   Genes: HADHA and EHHADH and ECI1 and ECI2
   Evidence: PMID 8012501, 8188243, 13295248

42. (S)-hydroxyoctanoyl-CoA:NAD+ oxidoreductase, EC 1.1.1.35, 1.1.1.211
   (S)-hydroxyoctanoyl-CoA + NAD+ -> 3-oxooctanoyl-CoA + H+ + NADH  (peroxisome)
   Genes: ACAA1 and EHHADH and HSD17B4
   Evidence: PMID 10231530, 10329704, 1550553, 1651711, 7150615, 8188243, 8687463, 9553139, 8687463

43. Hexanoyl-CoA:acetyl-CoA C-acyltransferase, EC 2.3.1.16
   3-oxooctanoyl-CoA + CoA -> acetyl-CoA + hexanoyl-CoA  (peroxisome)
   Genes: ACAA1 and MYO5B
   Evidence: PMID 1121274, 1679347, 3194209, 6378901, 8241273, 1550553

44. acyl-CoA oxidase (hexanoyl-CoA), EC 1.3.3.6
   FAD + hexanoyl-CoA -> (2E)-hexenoyl-CoA + FADH2  (peroxisome)
   Genes: ACOX3 or ACOX1
   Evidence: PMID 13295225, 3597357

45. (S)-Hydroxyhexanoyl-CoA hydro-lyase, EC 4.2.1.17
   (2E)-hexenoyl-CoA + H2O -> (S)-hydroxyhexanoyl-CoA  (peroxisome)
   Genes: HADHA and EHHADH and ECI1 and ECI2
   Evidence: PMID 8012501, 8188243, 13295248

46. (S)-hydroxyhexanoyl-CoA:NAD+ oxidoreductase, EC 1.1.1.35, 1.1.1.211
   (S)-hydroxyhexanoyl-CoA + NAD+ -> 3-oxohexanoyl-CoA + H+ + NADH  (peroxisome)
   Genes: ACAA1 and EHHADH and HSD17B4
   Evidence: PMID 10231530, 10329704, 1550553, 1651711, 7150615, 8188243, 8687463, 9553139, 8687463

47. butanoyl-CoA:acetyl-CoA C-butanoyltransferase, EC 2.3.1.16
   3-oxohexanoyl-CoA + CoA -> acetyl-CoA + butyryl-CoA  (peroxisome)
   Genes: ACAA1 and MYO5B
   Evidence: PMID 10806397, 1121274, 1679347, 1735445, 1979337, 2048733, 3194209, 6378901, 8241273, 1550553

48. (S)-3-Hydroxybutanoyl-CoA:NAD+ oxidoreductase, EC 1.1.1.35, 1.1.1.211
   (S)-3-hydroxybutyryl-CoA + NAD+ -> acetoacetyl-CoA + H+ + NADH  (peroxisome)
   Genes: ACAA1 and EHHADH and HSD17B4
   Evidence: PMID 10231530, 10329704, 1651711, 1735445, 6773478, 7150615, 8188243, 8687463, 9553139, 8687463, 10231530

Subsystem: Beta oxidation of even-chain fatty acids (peroxisomal)